Miscellaneous in Bacillus licheniformis ATCC 14580
Subsystem of AGORA 1.03 Bacillus licheniformis ATCC 14580, a genome-scale metabolic model of Bacillus licheniformis ATCC 14580. It holds 3 reactions and 8 genes.

1. Carboxylic Acid Dissociation (H2CO3D)
   CO2 + H2O ⇌ H+ + Bicarbonate  (cytosol)
   Genes: g.649.peg.3761 or g.649.peg.4105 or g.649.peg.2521

2. Inorganic Triphosphatase (PPA2), EC 3.6.1.25
   H2O + triphosphate(5-) → H+ + phosphate + Diphosphate  (cytosol)

3. Peroxidase (Multiple Substrates) (PRDX), EC 1.11.1.21, 1.11.1.6, 1.11.1.7
   Hydrogen peroxide + methanol → formaldehyde + 2 H2O  (cytosol)
   Genes: g.649.peg.3622 or g.649.peg.3942 or g.649.peg.1094 or g.649.peg.3287 or g.649.peg.3751